One subsystem of AGORA2 Cutibacterium acnes HL013PA1, a genome-scale metabolic model of Cutibacterium acnes HL013PA1, version 2.01: 34 reactions and 54 genes.

reaction | equation | compartment | EC | gene rule | PMID
6-phospho-beta-glucosidase | H2O + Salicin 6-phosphate → 2-(Hydroxymethyl)phenol + D-Glucose 6-phosphate | cytosol | 3.2.1.86 | WP_002520523.1 or HMPREF9567_RS08560 or WP_002515923.1 or HMPREF9567_RS06190 | -
alpha-D-Glucose 6-phosphate ketol-isomerase | D-Glucose 6-phosphate ⇌ beta-D-glucose 6-phosphate | cytosol | 5.3.1.9 | HMPREF9567_RS02785 or WP_002524466.1 | -
beta-D-Glucose 6-phosphate ketol-isomerase | beta-D-glucose 6-phosphate ⇌ D-Fructose 6-phosphate | cytosol | 5.3.1.9 | WP_002524466.1 or HMPREF9567_RS02785 | -
Phosphofructokinase | ATP + D-Fructose 6-phosphate → ADP + D-Fructose 1,6-bisphosphate + H+ | cytosol | 2.7.1.11 | 765069.3.509_22.peg or 765069.3.693_24.peg | -
Fructose-Bisphosphate Aldolase | D-Fructose 1,6-bisphosphate ⇌ Dihydroxyacetone phosphate + Glyceraldehyde 3-phosphate | cytosol | 4.1.2.13 | 765069.3.1705_5.peg or 765069.3.1719_4.peg | -
Triose-Phosphate Isomerase | Dihydroxyacetone phosphate ⇌ Glyceraldehyde 3-phosphate | cytosol | 5.3.1.1 | 765069.3.1403_45.peg | -
Glyceraldehyde-3-Phosphate Dehydrogenase | Glyceraldehyde 3-phosphate + NAD+ + phosphate ⇌ 3-Phospho-D-glyceroyl phosphate + H+ + NADH | cytosol | 1.2.1.12, 1.2.1.59 | 765069.3.1405_11.peg | -
Diphosphoglyceromutase | 3-Phospho-D-glyceroyl phosphate ⇌ 2,3-bisphosphonato-D-glycerate(5-) + H+ | cytosol | 5.4.2.4 | WP_002516528.1 | -
Phosphoglycerate Kinase | 3-Phospho-D-glycerate + ATP ⇌ 3-Phospho-D-glyceroyl phosphate + ADP | cytosol | 2.7.2.3 | 765069.3.1404_30.peg | -
Pyrophosphate--fructose 6-phosphate 1-phosphotransferase, beta subunit (EC 2.7.1.90) | D-Fructose 6-phosphate + Diphosphate → D-Fructose 1,6-bisphosphate + H+ + phosphate | cytosol | 2.7.1.90 | 765069.3.1130_26.peg | -
Glucose-6-Phosphate Isomerase | D-Glucose 6-phosphate ⇌ D-Fructose 6-phosphate | cytosol | 5.3.1.9 | 765069.3.1819_27.peg | -
Phosphoglucomutase | D-Glucose 1-phosphate ⇌ D-Glucose 6-phosphate | cytosol | 5.4.2.2, 5.4.2.5, 5.4.2.8 | HMPREF9567_RS05995 | -
Salicin 6 phosphate glucohydrolase | H2O + Salicin 6-phosphate → 2-(Hydroxymethyl)phenol + beta-D-glucose 6-phosphate | cytosol | 3.2.1.86 | (WP_002520523.1 or HMPREF9567_RS08560 or WP_002515923.1 or HMPREF9567_RS06190) or (WP_002515923.1 or HMPREF9567_RS06190 or HMPREF9567_RS08560 or WP_002520523.1) | -
Arbutin 6-phosphate glucohydrolase | Arbutin 6-phosphate + H2O → D-Glucose 6-phosphate + Hydroquinone | cytosol | 3.2.1.86 | HMPREF9567_RS08560 or WP_002520523.1 or HMPREF9567_RS06190 or WP_002515923.1 | -
Arbutin 6-phosphate glucohydrolase | Arbutin 6-phosphate + H2O → beta-D-glucose 6-phosphate + Hydroquinone | cytosol | 3.2.1.86 | (HMPREF9567_RS08560 or WP_002520523.1 or HMPREF9567_RS06190 or WP_002515923.1) or (HMPREF9567_RS08560 or WP_002520523.1 or HMPREF9567_RS06190 or WP_002515923.1) | -
alcohol dehydrogenase (ethanol) | Ethanol + NAD+ ⇌ Acetaldehyde + H+ + NADH | cytosol | 1.1.1.1, 1.1.1.71 | (HMPREF9567_RS03180 or WP_002515577.1 or WP_002520084.1 or HMPREF9567_RS10810 or HMPREF9567_RS08405 or HMPREF9567_RS05835) or (HMPREF9567_RS05835 or HMPREF9567_RS08405 or HMPREF9567_RS03180 or WP_002515577.1 or HMPREF9567_RS10810 or WP_002520084.1) | -
Aldehyde Dehydrogenase (Acetaldehyde, NAD) | Acetaldehyde + H2O + NAD+ → Acetate + 2 H+ + NADH | cytosol | 1.2.1.3, 1.2.1.5 | WP_002516030.1 | -
Acetyl Coenzyme A Synthetase | Acetate + ATP + CoA → Acetyl-CoA + AMP + Diphosphate | cytosol | 6.2.1.1 | HMPREF9567_RS05030 or HMPREF9567_RS12385 or HMPREF9567_RS05035 | -
6-phospho-beta-glucosidase | 6-Phospho-beta-D-glucosyl-(1,4)-D-glucose + H2O → D-Glucose 6-phosphate + D-glucose | cytosol | 3.2.1.86 | (HMPREF9567_RS06190 or WP_002515923.1 or WP_002520523.1 or HMPREF9567_RS08560) or (WP_002515923.1 or HMPREF9567_RS06190 or WP_002520523.1 or HMPREF9567_RS08560) | -
aldose 1-epimerase (glucose), reversible | beta D-glucose ⇌ D-glucose | cytosol | 5.1.3.3 | WP_002515534.1 or HMPREF9567_RS05530 or WP_002519486.1 | -
Hexokinase (D-Glucose:ATP) | ATP + D-glucose → ADP + D-Glucose 6-phosphate + H+ | cytosol | 2.7.1.1, 2.7.1.2 | WP_002515305.1 | -
Enolase | D-Glycerate 2-phosphate ⇌ H2O + Phosphoenolpyruvate | cytosol | 4.2.1.11 | 765069.3.45_3.peg | -
Pyruvate Kinase | ADP + H+ + Phosphoenolpyruvate → ATP + Pyruvate | cytosol | 2.7.1.40 | 765069.3.1449_36.peg | -
Pyruvate,phosphate dikinase. | ATP + phosphate + Pyruvate → AMP + H+ + Phosphoenolpyruvate + Diphosphate | cytosol | 2.7.9.1 | HMPREF9567_RS03115 or WP_002544121.1 | -
fructose-1-phosphate kinase | ATP + D-Fructose 1-phosphate → ADP + D-Fructose 1,6-bisphosphate + H+ | cytosol | 2.7.1.56 | ((HMPREF9567_RS08985 or WP_002550552.1) and unknown gene) or (HMPREF9567_RS07970 or HMPREF9567_RS07515 or WP_002524531.1 or WP_002515823.1) | -
glucose-1-phosphate adenylyltransferase | ATP + D-Glucose 1-phosphate + H+ → ADP alpha-D-glucoside(2-) + Diphosphate | cytosol | 2.7.7.27 | unknown gene and (WP_002515129.1 or HMPREF9567_RS03835) | -
ATPD-glucose 6-phosphotransferase | ATP + beta D-glucose → ADP + beta-D-glucose 6-phosphate + H+ | cytosol | 2.7.1.1 | WP_002515305.1 | -
Bifurcating L-Lactate Dehydrogenase | L-lactate [cytosol] + NAD+ [cytosol] → H+ [extracellular space] + NADH [cytosol] + Pyruvate [cytosol] | several | - | - | -
pyruvate dehydrogenase (dihydrolipoamide dehydrogenase) | dihydrolipoamide + NAD+ → H+ + lipoamide + NADH | cytosol | 1.8.1.4 | HMPREF9567_RS00860 or (HMPREF9567_RS01275 or HMPREF9567_RS06595) | -
3-Phospho-D-erythronate hydro-lyase | 3-Phospho-D-erythronate ⇌ H2O + Phosphoenol-4-deoxy-3-tetrulosonate | cytosol | - | HMPREF9567_RS04995 or WP_002515608.1 | -
Phosphofructokinase | ATP + D-Tagatose 6-phosphate → ADP + H+ + D-Tagatose 1,6-biphosphate | cytosol | 2.7.1.11 | (unknown gene and (WP_002550552.1 or HMPREF9567_RS08985)) or (WP_032500014.1 or HMPREF9567_RS08730 or WP_002519750.1) or WP_002516739.1 or (WP_002515823.1 or WP_002524531.1 or HMPREF9567_RS07515 or HMPREF9567_RS07970) | -
Phosphoglycerate Mutase | D-Glycerate 2-phosphate ⇌ 3-Phospho-D-glycerate | cytosol | 5.4.2.1, 5.4.2.11, 5.4.2.12 | 765069.3.239_33.peg | -
D-Glycerate-3-phosphate phosphohydrolase | 3-Phospho-D-glycerate + H2O → D-glycerate + phosphate | cytosol | - | HMPREF9567_RS07415 | -
D-Glyceraldehyde:NAD+ Oxidoreductase Ec:1.2.1.3 | D-Glyceraldehyde + H2O + NAD+ ⇌ D-glycerate + 2 H+ + NADH | cytosol | 1.2.1.3 | WP_002516030.1 | -

Subsystem: Glycolysis/gluconeogenesis